# Biosynthesis of amino acids - Aeromonas sp. CU5
KEGG pathway aem01230
Organism: Aeromonas sp. CU5 (Prokaryotes > Bacteria > other Gammaproteobacteria > Aeromonas)
Genes are placed on KEGG's reference pathway by orthology. The organism may not use every step.
Class: Pathway map

This map presents a modular architecture of the biosynthesis pathways of twenty amino acids, which may be viewed as consisting of the core part and its extensions. The core part is the KEGG module for conversion of three-carbon compounds from glyceraldehyde-3P to pyruvate, together with the pathways around serine and glycine. This KEGG module is the most conserved one in the KEGG MODULE database and is found in almost all the completely sequenced genomes. The extensions are the pathways containing the reaction modules RM001, RM033, RM032, and RM002 for biosynthesis of branched-chain amino acids (left) and basic amino acids (bottom), and the pathways for biosynthesis of histidine and aromatic amino acids (top right). It is interesting to note that the so-called essential amino acids that cannot be synthesized in human and other organisms generally appear in these extensions. Furthermore, the bottom extension of basic amino acids appears to be most divergent containing multiple pathways for lysine biosynthesis and multiple gene sets for arginine biosynthesis.

## Valine/isoleucine biosynthesis, pyruvate => valine / 2-oxobutanoate => isoleucine (module M00019, complete in this genome)
1) Pyruvate => (S)-2-Acetolactate. (S)-2-Acetolactate + CO2 <=> 2 Pyruvate (R00226, EC 2.2.1.6). Catalysed by acetolactate synthase I/II/III large subunit: CK911_11800, CK911_16320, CK911_20495; acetolactate synthase I/III small subunit: CK911_20500; acetolactate synthase II small subunit: CK911_16315.
2) (S)-2-Acetolactate <=> 3-Hydroxy-3-methyl-2-oxobutanoic acid (R05071, EC 1.1.1.86). Catalysed by ketol-acid reductoisomerase: CK911_16700.
3) 3-Hydroxy-3-methyl-2-oxobutanoic acid => (R)-2,3-Dihydroxy-3-methylbutanoate. (R)-2,3-Dihydroxy-3-methylbutanoate + NADP+ <=> 3-Hydroxy-3-methyl-2-oxobutanoic acid + NADPH + H+ (R04440, EC 1.1.1.86). Catalysed by ketol-acid reductoisomerase: CK911_16700.
- Alternative to steps 2-3: (S)-2-Acetolactate => (R)-2,3-Dihydroxy-3-methylbutanoate. (R)-2,3-Dihydroxy-3-methylbutanoate + NADP+ <=> (S)-2-Acetolactate + NADPH + H+ (R04439, EC 1.1.1.86). Catalysed by ketol-acid reductoisomerase: CK911_16700.
4) (R)-2,3-Dihydroxy-3-methylbutanoate => 3-Methyl-2-oxobutanoic acid. (R)-2,3-Dihydroxy-3-methylbutanoate <=> 3-Methyl-2-oxobutanoic acid + H2O (R04441, EC 4.2.1.9). Catalysed by dihydroxy-acid dehydratase: CK911_16305.
5) 3-Methyl-2-oxobutanoic acid <=> L-Valine. L-Valine + 2-Oxoglutarate <=> 3-Methyl-2-oxobutanoic acid + L-Glutamate (R01214, EC 2.6.1.42). Catalysed by branched-chain amino acid aminotransferase: CK911_16310.
6) New starting compound: 2-Oxobutanoate => (S)-2-Aceto-2-hydroxybutanoate. Pyruvate + 2-Oxobutanoate <=> (S)-2-Aceto-2-hydroxybutanoate + CO2 (R08648, EC 2.2.1.6). Catalysed by acetolactate synthase I/II/III large subunit: CK911_11800, CK911_16320, CK911_20495; acetolactate synthase I/III small subunit: CK911_20500; acetolactate synthase II small subunit: CK911_16315.
7) (S)-2-Aceto-2-hydroxybutanoate <=> (R)-3-Hydroxy-3-methyl-2-oxopentanoate (R05069, EC 1.1.1.86). Catalysed by ketol-acid reductoisomerase: CK911_16700.
8) (R)-3-Hydroxy-3-methyl-2-oxopentanoate => (R)-2,3-Dihydroxy-3-methylpentanoate. (R)-2,3-Dihydroxy-3-methylpentanoate + NADP+ <=> (R)-3-Hydroxy-3-methyl-2-oxopentanoate + NADPH + H+ (R05068, EC 1.1.1.86). Catalysed by ketol-acid reductoisomerase: CK911_16700.
9) (R)-2,3-Dihydroxy-3-methylpentanoate => (S)-3-Methyl-2-oxopentanoic acid. (R)-2,3-Dihydroxy-3-methylpentanoate <=> (S)-3-Methyl-2-oxopentanoic acid + H2O (R05070, EC 4.2.1.9). Catalysed by dihydroxy-acid dehydratase: CK911_16305.
10) (S)-3-Methyl-2-oxopentanoic acid <=> L-Isoleucine. L-Isoleucine + 2-Oxoglutarate <=> (S)-3-Methyl-2-oxopentanoic acid + L-Glutamate (R02199, EC 2.6.1.42). Catalysed by branched-chain amino acid aminotransferase: CK911_16310.

## Lysine biosynthesis, succinyl-DAP pathway, aspartate => lysine (module M00016, complete in this genome)
1) L-Aspartate => 4-Phospho-L-aspartate. ATP + L-Aspartate <=> ADP + 4-Phospho-L-aspartate (R00480, EC 2.7.2.4). Catalysed by aspartate kinase: CK911_08455, CK911_14560; bifunctional aspartokinase / homoserine dehydrogenase 1: CK911_02345; bifunctional aspartokinase / homoserine dehydrogenase 2: CK911_19405.
2) 4-Phospho-L-aspartate => L-Aspartate 4-semialdehyde. L-Aspartate 4-semialdehyde + Orthophosphate + NADP+ <=> 4-Phospho-L-aspartate + NADPH + H+ (R02291, EC 1.2.1.11). Catalysed by aspartate-semialdehyde dehydrogenase: CK911_05020, asd (CK911_05845).
3) L-Aspartate 4-semialdehyde => (2S,4S)-4-Hydroxy-2,3,4,5-tetrahydrodipicolinate. L-Aspartate 4-semialdehyde + Pyruvate <=> (2S,4S)-4-Hydroxy-2,3,4,5-tetrahydrodipicolinate + H2O (R10147, EC 4.3.3.7). Catalysed by 4-hydroxy-tetrahydrodipicolinate synthase: CK911_19385, CK911_20630.
4) (2S,4S)-4-Hydroxy-2,3,4,5-tetrahydrodipicolinate => 2,3,4,5-Tetrahydrodipicolinate. 2,3,4,5-Tetrahydrodipicolinate + NAD+ + H2O <=> (2S,4S)-4-Hydroxy-2,3,4,5-tetrahydrodipicolinate + NADH + H+ (R04198, EC 1.17.1.8). Catalysed by 4-hydroxy-tetrahydrodipicolinate reductase: CK911_09660. Alternatively: 2,3,4,5-Tetrahydrodipicolinate + NADP+ + H2O <=> (2S,4S)-4-Hydroxy-2,3,4,5-tetrahydrodipicolinate + NADPH + H+ (R04199, EC 1.17.1.8). Catalysed by 4-hydroxy-tetrahydrodipicolinate reductase: CK911_09660.
5) 2,3,4,5-Tetrahydrodipicolinate => N-Succinyl-2-L-amino-6-oxoheptanedioate. Succinyl-CoA + 2,3,4,5-Tetrahydrodipicolinate + H2O <=> CoA + N-Succinyl-2-L-amino-6-oxoheptanedioate (R04365, EC 2.3.1.117). Catalysed by 2,3,4,5-tetrahydropyridine-2,6-dicarboxylate N-succinyltransferase: dapD (CK911_01715).
6) N-Succinyl-2-L-amino-6-oxoheptanedioate => N-Succinyl-LL-2,6-diaminoheptanedioate. N-Succinyl-LL-2,6-diaminoheptanedioate + 2-Oxoglutarate <=> N-Succinyl-2-L-amino-6-oxoheptanedioate + L-Glutamate (R04475, EC 2.6.1.17). Catalysed by acetylornithine/N-succinyldiaminopimelate aminotransferase: CK911_12000.
7) N-Succinyl-LL-2,6-diaminoheptanedioate => LL-2,6-Diaminoheptanedioate. N-Succinyl-LL-2,6-diaminoheptanedioate + H2O <=> Succinate + LL-2,6-Diaminoheptanedioate (R02734, EC 3.5.1.18). Catalysed by succinyl-diaminopimelate desuccinylase: dapE (CK911_10150).
8) LL-2,6-Diaminoheptanedioate <=> meso-2,6-Diaminoheptanedioate (R02735, EC 5.1.1.7). Catalysed by diaminopimelate epimerase: CK911_18965.
9) meso-2,6-Diaminoheptanedioate => L-Lysine. meso-2,6-Diaminoheptanedioate <=> L-Lysine + CO2 (R00451, EC 4.1.1.20). Catalysed by diaminopimelate decarboxylase: lysA (CK911_18960).

## Methionine biosynthesis, aspartate => homoserine => methionine (module M00017, complete in this genome)
1) L-Aspartate => 4-Phospho-L-aspartate. Reaction R00480 (CK911_08455, CK911_14560, CK911_02345, CK911_19405), as in step 1 of module M00016.
2) 4-Phospho-L-aspartate => L-Aspartate 4-semialdehyde. Reaction R02291 (CK911_05020, asd), as in step 2 of module M00016.
3) L-Aspartate 4-semialdehyde => L-Homoserine. L-Homoserine + NAD+ <=> L-Aspartate 4-semialdehyde + NADH + H+ (R01773, EC 1.1.1.3). Catalysed by bifunctional aspartokinase / homoserine dehydrogenase 1: CK911_02345; bifunctional aspartokinase / homoserine dehydrogenase 2: CK911_19405. Alternatively: L-Homoserine + NADP+ <=> L-Aspartate 4-semialdehyde + NADPH + H+ (R01775, EC 1.1.1.3). Catalysed by bifunctional aspartokinase / homoserine dehydrogenase 1: CK911_02345; bifunctional aspartokinase / homoserine dehydrogenase 2: CK911_19405.
4) L-Homoserine => O-Succinyl-L-homoserine. Succinyl-CoA + L-Homoserine <=> CoA + O-Succinyl-L-homoserine (R01777, EC 2.3.1.46). Catalysed by homoserine O-succinyltransferase/O-acetyltransferase: CK911_14320.
5) O-Succinyl-L-homoserine => L-Cystathionine. O-Succinyl-L-homoserine + L-Cysteine <=> L-Cystathionine + Succinate (R03260, EC 2.5.1.48). Catalysed by cystathionine gamma-synthase: metB (CK911_19410).
6) From the product of step 3: L-Homoserine => O-Phospho-L-homoserine. ATP + L-Homoserine <=> ADP + O-Phospho-L-homoserine (R01771, EC 2.7.1.39). Catalysed by homoserine kinase: CK911_02350.
7) O-Phospho-L-homoserine => L-Cystathionine. Reaction R13363. No gene is listed for this step.
8) L-Cystathionine => L-Homocysteine. L-Cystathionine + H2O <=> L-Homocysteine + Ammonia + Pyruvate (R01286, EC 4.4.1.13). Catalysed by cysteine-S-conjugate beta-lyase: CK911_01990, CK911_02225.
9) L-Homocysteine => L-Methionine. 5-Methyltetrahydrofolate + L-Homocysteine <=> Tetrahydrofolate + L-Methionine (R00946, EC 2.1.1.13). Catalysed by 5-methyltetrahydrofolate--homocysteine methyltransferase: CK911_19005. Alternatively: 5-Methyltetrahydropteroyltri-L-glutamate + L-Homocysteine <=> Tetrahydropteroyltri-L-glutamate + L-Methionine (R04405, EC 2.1.1.14). Catalysed by 5-methyltetrahydropteroyltriglutamate--homocysteine methyltransferase: CK911_08375.

## Shikimate pathway, phosphoenolpyruvate + erythrose-4P => chorismate (module M00022, complete in this genome)
1) Phosphoenolpyruvate + D-Erythrose 4-phosphate => 2-Dehydro-3-deoxy-D-arabino-heptonate 7-phosphate. Phosphoenolpyruvate + D-Erythrose 4-phosphate + H2O <=> 2-Dehydro-3-deoxy-D-arabino-heptonate 7-phosphate + Orthophosphate (R01826, EC 2.5.1.54). Catalysed by 3-deoxy-7-phosphoheptulonate synthase: CK911_04265, CK911_05720, CK911_09690.
2) 2-Dehydro-3-deoxy-D-arabino-heptonate 7-phosphate => 3-Dehydroquinate. 2-Dehydro-3-deoxy-D-arabino-heptonate 7-phosphate <=> 3-Dehydroquinate + Orthophosphate (R03083, EC 4.2.3.4). Catalysed by 3-dehydroquinate synthase: CK911_12040.
3) 3-Dehydroquinate => 3-Dehydroshikimate. 3-Dehydroquinate <=> 3-Dehydroshikimate + H2O (R03084, EC 4.2.1.10). Catalysed by 3-dehydroquinate dehydratase II: aroQ (CK911_00645).
4) 3-Dehydroshikimate => Shikimate. Shikimate + NADP+ <=> 3-Dehydroshikimate + NADPH + H+ (R02413, EC 1.1.1.25). Catalysed by shikimate dehydrogenase: CK911_16115.
5) Shikimate => Shikimate 3-phosphate. ATP + Shikimate <=> ADP + Shikimate 3-phosphate (R02412, EC 2.7.1.71). Catalysed by shikimate kinase: CK911_12045.
6) Shikimate 3-phosphate => 5-O-(1-Carboxyvinyl)-3-phosphoshikimate. Phosphoenolpyruvate + Shikimate 3-phosphate <=> Orthophosphate + 5-O-(1-Carboxyvinyl)-3-phosphoshikimate (R03460, EC 2.5.1.19). Catalysed by 3-phosphoshikimate 1-carboxyvinyltransferase: aroA (CK911_05715).
7) 5-O-(1-Carboxyvinyl)-3-phosphoshikimate => Chorismate. 5-O-(1-Carboxyvinyl)-3-phosphoshikimate <=> Chorismate + Orthophosphate (R01714, EC 4.2.3.5). Catalysed by chorismate synthase: CK911_06045.

## Tryptophan biosynthesis, chorismate => tryptophan (module M00023, complete in this genome)
1) Chorismate => Anthranilate. Chorismate + Ammonia <=> Anthranilate + Pyruvate + H2O (R00985, EC 4.1.3.27). Catalysed by anthranilate synthase component I: CK911_02300; anthranilate synthase component II: CK911_02295. Alternatively: Chorismate + L-Glutamine <=> Anthranilate + Pyruvate + L-Glutamate (R00986, EC 4.1.3.27). Catalysed by anthranilate synthase component I: CK911_02300; anthranilate synthase component II: CK911_02295.
2) Anthranilate => N-(5-Phospho-D-ribosyl)anthranilate. N-(5-Phospho-D-ribosyl)anthranilate + Diphosphate <=> Anthranilate + 5-Phospho-alpha-D-ribose 1-diphosphate (R01073, EC 2.4.2.18). Catalysed by anthranilate phosphoribosyltransferase: trpD (CK911_02290).
3) N-(5-Phospho-D-ribosyl)anthranilate <=> 1-(2-Carboxyphenylamino)-1-deoxy-D-ribulose 5-phosphate (R03509, EC 5.3.1.24). Catalysed by indole-3-glycerol phosphate synthase / phosphoribosylanthranilate isomerase: CK911_02285.
4) 1-(2-Carboxyphenylamino)-1-deoxy-D-ribulose 5-phosphate => Indoleglycerol phosphate. 1-(2-Carboxyphenylamino)-1-deoxy-D-ribulose 5-phosphate <=> Indoleglycerol phosphate + CO2 + H2O (R03508, EC 4.1.1.48). Catalysed by indole-3-glycerol phosphate synthase / phosphoribosylanthranilate isomerase: CK911_02285.
5) Indoleglycerol phosphate => L-Tryptophan. L-Serine + Indoleglycerol phosphate <=> L-Tryptophan + D-Glyceraldehyde 3-phosphate + H2O (R02722, EC 4.2.1.20). Catalysed by tryptophan synthase alpha chain: CK911_02275; tryptophan synthase beta chain: trpB (CK911_02280).

## Glycolysis, core module involving three-carbon compounds (module M00002, complete in this genome)
1) Glycerone phosphate <=> D-Glyceraldehyde 3-phosphate. D-Glyceraldehyde 3-phosphate <=> Glycerone phosphate (R01015, EC 5.3.1.1). Catalysed by triosephosphate isomerase (TIM): CK911_00250, CK911_06410.
2) D-Glyceraldehyde 3-phosphate <=> 3-Phospho-D-glyceroyl phosphate. D-Glyceraldehyde 3-phosphate + Orthophosphate + NAD+ <=> 3-Phospho-D-glyceroyl phosphate + NADH + H+ (R01061, EC 1.2.1.12). Catalysed by glyceraldehyde 3-phosphate dehydrogenase (phosphorylating): gap (CK911_13425).
3) 3-Phospho-D-glyceroyl phosphate <=> 3-Phospho-D-glycerate. ATP + 3-Phospho-D-glycerate <=> ADP + 3-Phospho-D-glyceroyl phosphate (R01512, EC 2.7.2.3). Catalysed by phosphoglycerate kinase: pgk (CK911_00035).
4) 3-Phospho-D-glycerate <=> 2-Phospho-D-glycerate. 2-Phospho-D-glycerate <=> 3-Phospho-D-glycerate (R01518, EC 5.4.2.12). Catalysed by 2,3-bisphosphoglycerate-independent phosphoglycerate mutase: CK911_18185.
5) 2-Phospho-D-glycerate <=> Phosphoenolpyruvate. 2-Phospho-D-glycerate <=> Phosphoenolpyruvate + H2O (R00658, EC 4.2.1.11). Catalysed by enolase 1/2/3: CK911_13125.
6) Phosphoenolpyruvate => Pyruvate. ATP + Pyruvate <=> ADP + Phosphoenolpyruvate (R00200, EC 2.7.1.40). Catalysed by pyruvate kinase: pyk (CK911_10805), CK911_11110.

## Ornithine biosynthesis, glutamate => ornithine (module M00028, complete in this genome)
1) L-Glutamate => N-Acetyl-L-glutamate. Acetyl-CoA + L-Glutamate <=> CoA + N-Acetyl-L-glutamate (R00259, EC 2.3.1.1). Catalysed by amino-acid N-acetyltransferase: CK911_08450.
2) N-Acetyl-L-glutamate => N-Acetyl-L-glutamate 5-phosphate. ATP + N-Acetyl-L-glutamate <=> ADP + N-Acetyl-L-glutamate 5-phosphate (R02649, EC 2.7.2.8). Catalysed by acetylglutamate kinase: argB (CK911_14635).
3) N-Acetyl-L-glutamate 5-phosphate => N-Acetyl-L-glutamate 5-semialdehyde. N-Acetyl-L-glutamate 5-semialdehyde + Orthophosphate + NADP+ <=> N-Acetyl-L-glutamate 5-phosphate + NADPH + H+ (R03443, EC 1.2.1.38). Catalysed by N-acetyl-gamma-glutamyl-phosphate reductase: CK911_14630.
4) N-Acetyl-L-glutamate 5-semialdehyde => N-Acetylornithine. N-Acetylornithine + 2-Oxoglutarate <=> N-Acetyl-L-glutamate 5-semialdehyde + L-Glutamate (R02283, EC 2.6.1.11). Catalysed by acetylornithine/N-succinyldiaminopimelate aminotransferase: CK911_12000.
5) N-Acetylornithine => L-Ornithine. N-Acetylornithine + H2O <=> Acetate + L-Ornithine (R00669, EC 3.5.1.16). Catalysed by acetylornithine deacetylase: CK911_14625.

## Citrate cycle, first carbon oxidation, oxaloacetate => 2-oxoglutarate (module M00010, complete in this genome)
1) Oxaloacetate + Acetyl-CoA => Citrate. Citrate + CoA <=> Acetyl-CoA + H2O + Oxaloacetate (R00351, EC 2.3.3.1, 2.3.3.5). Catalysed by citrate synthase: gltA (CK911_05780); 2-methylcitrate synthase: CK911_06675.
2) Citrate => Isocitrate. Citrate <=> cis-Aconitate + H2O (R01325, EC 4.2.1.3). Catalysed by aconitate hydratase 2 / 2-methylisocitrate dehydratase: acnB (CK911_14735). Then: Isocitrate <=> cis-Aconitate + H2O (R01900, EC 4.2.1.3). Catalysed by aconitate hydratase 2 / 2-methylisocitrate dehydratase: acnB. Alternatively: Citrate <=> Isocitrate (R01324, EC 4.2.1.3). Catalysed by aconitate hydratase 2 / 2-methylisocitrate dehydratase: acnB.
3) Isocitrate => 2-Oxoglutarate. Isocitrate + NADP+ <=> Oxalosuccinate + NADPH + H+ (R01899, EC 1.1.1.42). Catalysed by isocitrate dehydrogenase: CK911_03920. Then: Oxalosuccinate <=> 2-Oxoglutarate + CO2 (R00268, EC 1.1.1.42). Catalysed by isocitrate dehydrogenase: CK911_03920. Alternatively: Isocitrate + NADP+ <=> 2-Oxoglutarate + CO2 + NADPH + H+ (R00267, EC 1.1.1.42). Catalysed by isocitrate dehydrogenase: CK911_03920. Alternatively: Isocitrate + NAD+ <=> 2-Oxoglutarate + CO2 + NADH + H+ (R00709, EC 1.1.1.41). Catalysed by isocitrate dehydrogenase (NAD+): CK911_01620.

## Pentose phosphate pathway, non-oxidative phase, fructose-6P => ribose-5P (module M00007, complete in this genome)
1) D-Fructose 6-phosphate + D-Glyceraldehyde 3-phosphate <=> D-Erythrose 4-phosphate + D-Xylulose 5-phosphate (R01067, EC 2.2.1.1). Catalysed by transketolase: tkt (CK911_11840).
2) D-Erythrose 4-phosphate + D-Fructose 6-phosphate <=> Sedoheptulose 7-phosphate + D-Glyceraldehyde 3-phosphate. Sedoheptulose 7-phosphate + D-Glyceraldehyde 3-phosphate <=> D-Erythrose 4-phosphate + D-Fructose 6-phosphate (R08575, EC 2.2.1.2). Catalysed by transaldolase: tal (CK911_11525).
3) Sedoheptulose 7-phosphate + D-Glyceraldehyde 3-phosphate <=> D-Ribose 5-phosphate + D-Xylulose 5-phosphate (R01641, EC 2.2.1.1). Catalysed by transketolase: tkt.
4) D-Xylulose 5-phosphate <=> D-Ribulose 5-phosphate. D-Ribulose 5-phosphate <=> D-Xylulose 5-phosphate (R01529, EC 5.1.3.1). Catalysed by ribulose-phosphate 3-epimerase: CK911_12025.
5) D-Ribulose 5-phosphate <=> D-Ribose 5-phosphate. Reaction R01056. No gene is listed for this step.

## Serine biosynthesis, glycerate-3P => serine (module M00020, complete in this genome)
1) 3-Phospho-D-glycerate <=> 3-Phosphonooxypyruvate. 3-Phospho-D-glycerate + NAD+ <=> 3-Phosphonooxypyruvate + NADH + H+ (R01513, EC 1.1.1.95). Catalysed by D-3-phosphoglycerate dehydrogenase / 2-oxoglutarate reductase: CK911_09680.
2) 3-Phosphonooxypyruvate <=> O-Phospho-L-serine. O-Phospho-L-serine + 2-Oxoglutarate <=> 3-Phosphonooxypyruvate + L-Glutamate (R04173, EC 2.6.1.52). Catalysed by phosphoserine aminotransferase: CK911_05710.
3) O-Phospho-L-serine => L-Serine. O-Phospho-L-serine + H2O <=> L-Serine + Orthophosphate (R00582, EC 3.1.3.3). Catalysed by phosphoserine phosphatase: serB (CK911_20085).

## Phenylalanine biosynthesis, chorismate => phenylpyruvate => phenylalanine (module M00024, complete in this genome)
1) Chorismate <=> Prephenate (R01715, EC 5.4.99.5). Catalysed by chorismate mutase / prephenate dehydratase: pheA (CK911_01405); chorismate mutase / prephenate dehydrogenase: tyrA (CK911_04260).
2) Prephenate => Phenylpyruvate. Prephenate <=> Phenylpyruvate + H2O + CO2 (R01373, EC 4.2.1.51). Catalysed by chorismate mutase / prephenate dehydratase: pheA.
3) Phenylpyruvate => L-Phenylalanine. L-Phenylalanine + 2-Oxoglutarate <=> Phenylpyruvate + L-Glutamate (R00694, EC 2.6.1.1, 2.6.1.57). Catalysed by aspartate aminotransferase: CK911_09380; aromatic-amino-acid transaminase: CK911_19595.

## Tyrosine biosynthesis, chorismate => HPP => tyrosine (module M00025, complete in this genome)
1) Chorismate => Prephenate. Reaction R01715 (pheA, tyrA), as in step 1 of module M00024.
2) Prephenate => 3-(4-Hydroxyphenyl)pyruvate. Prephenate + NAD+ <=> 3-(4-Hydroxyphenyl)pyruvate + CO2 + NADH + H+ (R01728, EC 1.3.1.12). Catalysed by chorismate mutase / prephenate dehydrogenase: tyrA.
3) 3-(4-Hydroxyphenyl)pyruvate => L-Tyrosine. L-Tyrosine + 2-Oxoglutarate <=> 3-(4-Hydroxyphenyl)pyruvate + L-Glutamate (R00734, EC 2.6.1.1, 2.6.1.57). Catalysed by aspartate aminotransferase: CK911_09380; aromatic-amino-acid transaminase: CK911_19595.

## Proline biosynthesis, glutamate => proline (module M00015, complete in this genome)
1) L-Glutamate => L-Glutamyl 5-phosphate. ATP + L-Glutamate <=> ADP + L-Glutamyl 5-phosphate (R00239, EC 2.7.2.11). Catalysed by glutamate 5-kinase: CK911_20900.
2) L-Glutamyl 5-phosphate => L-Glutamate 5-semialdehyde. L-Glutamate 5-semialdehyde + Orthophosphate + NADP+ <=> L-Glutamyl 5-phosphate + NADPH + H+ (R03313, EC 1.2.1.41). Catalysed by glutamate-5-semialdehyde dehydrogenase: CK911_20905.
3) L-Glutamate 5-semialdehyde => (S)-1-Pyrroline-5-carboxylate. L-Glutamate 5-semialdehyde <=> (S)-1-Pyrroline-5-carboxylate + H2O (R03314). Non-enzymatic.
4) (S)-1-Pyrroline-5-carboxylate => L-Proline. L-Proline + NADP+ <=> (S)-1-Pyrroline-5-carboxylate + NADPH + H+ (R01251, EC 1.5.1.2). Catalysed by pyrroline-5-carboxylate reductase: CK911_19740.

## Arginine biosynthesis, ornithine => arginine (module M00844, complete in this genome)
1) Carbamoyl phosphate + L-Ornithine => L-Citrulline. Carbamoyl phosphate + L-Ornithine <=> Orthophosphate + L-Citrulline (R01398, EC 2.1.3.3). Catalysed by ornithine carbamoyltransferase: CK911_14640, argF (CK911_16055).
2) L-Citrulline + L-Aspartate => N-(L-Arginino)succinate. ATP + L-Citrulline + L-Aspartate <=> AMP + Diphosphate + N-(L-Arginino)succinate (R01954, EC 6.3.4.5). Catalysed by argininosuccinate synthase: CK911_14645.
3) N-(L-Arginino)succinate => L-Arginine + Fumarate. N-(L-Arginino)succinate <=> Fumarate + L-Arginine (R01086, EC 4.3.2.1). Catalysed by argininosuccinate lyase: CK911_14650.

## Cysteine biosynthesis, serine => cysteine (module M00021, complete in this genome)
1) L-Serine => O-Acetyl-L-serine. L-Serine + Acetyl-CoA <=> O-Acetyl-L-serine + CoA (R00586, EC 2.3.1.30). Catalysed by serine O-acetyltransferase: CK911_16515.
2) O-Acetyl-L-serine + Hydrogen sulfide => L-Cysteine. O-Acetyl-L-serine + Hydrogen sulfide <=> L-Cysteine + Acetate (R00897, EC 2.5.1.47). Catalysed by cysteine synthase: cysK (CK911_11140).

## Histidine biosynthesis, PRPP => histidine (module M00026, partly present)
1) 5-Phospho-alpha-D-ribose 1-diphosphate => 1-(5-Phospho-D-ribosyl)-ATP. 1-(5-Phospho-D-ribosyl)-ATP + Diphosphate <=> ATP + 5-Phospho-alpha-D-ribose 1-diphosphate (R01071, EC 2.4.2.17). Catalysed by ATP phosphoribosyltransferase: CK911_06490.
2) 1-(5-Phospho-D-ribosyl)-ATP => Phosphoribosyl-AMP. 1-(5-Phospho-D-ribosyl)-ATP + H2O <=> Phosphoribosyl-AMP + Diphosphate (R04035, EC 3.6.1.31). Catalysed by phosphoribosyl-AMP cyclohydrolase / phosphoribosyl-ATP pyrophosphohydrolase: CK911_06455.
3) Phosphoribosyl-AMP => 5-(5-Phospho-D-ribosylaminoformimino)-1-(5-phosphoribosyl)-imidazole-4-carboxamide. Phosphoribosyl-AMP + H2O <=> 5-(5-Phospho-D-ribosylaminoformimino)-1-(5-phosphoribosyl)-imidazole-4-carboxamide (R04037, EC 3.5.4.19). Catalysed by phosphoribosyl-AMP cyclohydrolase / phosphoribosyl-ATP pyrophosphohydrolase: CK911_06455.
4) 5-(5-Phospho-D-ribosylaminoformimino)-1-(5-phosphoribosyl)-imidazole-4-carboxamide <=> N-(5'-Phospho-D-1'-ribulosylformimino)-5-amino-1-(5''-phospho-D-ribosyl)-4-imidazolecarboxamide (R04640, EC 5.3.1.16). Catalysed by phosphoribosylformimino-5-aminoimidazole carboxamide ribotide isomerase: hisA (CK911_06465).
5) N-(5'-Phospho-D-1'-ribulosylformimino)-5-amino-1-(5''-phospho-D-ribosyl)-4-imidazolecarboxamide => D-erythro-1-(Imidazol-4-yl)glycerol 3-phosphate. N-(5'-Phospho-D-1'-ribulosylformimino)-5-amino-1-(5''-phospho-D-ribosyl)-4-imidazolecarboxamide + L-Glutamine <=> D-erythro-1-(Imidazol-4-yl)glycerol 3-phosphate + 1-(5'-Phosphoribosyl)-5-amino-4-imidazolecarboxamide + L-Glutamate (R04558, EC 4.3.2.10). Catalysed by imidazole glycerol-phosphate synthase subunit HisF: hisF (CK911_06460); imidazole glycerol-phosphate synthase subunit HisH: hisH (CK911_06470).
6) D-erythro-1-(Imidazol-4-yl)glycerol 3-phosphate => 3-(Imidazol-4-yl)-2-oxopropyl phosphate. D-erythro-1-(Imidazol-4-yl)glycerol 3-phosphate <=> 3-(Imidazol-4-yl)-2-oxopropyl phosphate + H2O (R03457, EC 4.2.1.19). Catalysed by imidazoleglycerol-phosphate dehydratase / histidinol-phosphatase: CK911_06475.
7) 3-(Imidazol-4-yl)-2-oxopropyl phosphate => L-Histidinol phosphate. Reaction R03243. No gene is listed for this step.
8) L-Histidinol phosphate => L-Histidinol. L-Histidinol phosphate + H2O <=> L-Histidinol + Orthophosphate (R03013, EC 3.1.3.15). Catalysed by imidazoleglycerol-phosphate dehydratase / histidinol-phosphatase: CK911_06475; histidinol-phosphatase: CK911_18625.
9) L-Histidinol => L-Histidinal. L-Histidinol + NAD+ <=> L-Histidinal + NADH + H+ (R03012, EC 1.1.1.23). Catalysed by histidinol dehydrogenase: hisD (CK911_06485).
10) L-Histidinal => L-Histidine. L-Histidinal + H2O + NAD+ <=> L-Histidine + NADH + H+ (R01163, EC 1.1.1.23). Catalysed by histidinol dehydrogenase: hisD.

## Isoleucine biosynthesis, pyruvate => 2-oxobutanoate (module M00535, partly present)
1) Pyruvate => (R)-2-Methylmalate. Reaction R07399. No gene is listed for this step.
2) (R)-2-Methylmalate => 2-Methylmaleate. (R)-2-Methylmalate <=> 2-Methylmaleate + H2O (R03896, EC 4.2.1.35). Catalysed by 3-isopropylmalate/(R)-2-methylmalate dehydratase large subunit: leuC (CK911_20460); 3-isopropylmalate/(R)-2-methylmalate dehydratase small subunit: leuD (CK911_20455).
3) 2-Methylmaleate => D-erythro-3-Methylmalate. 2-Methylmaleate + H2O <=> D-erythro-3-Methylmalate (R03898, EC 4.2.1.35). Catalysed by 3-isopropylmalate/(R)-2-methylmalate dehydratase large subunit: leuC; 3-isopropylmalate/(R)-2-methylmalate dehydratase small subunit: leuD.
4) D-erythro-3-Methylmalate => 2-Oxobutanoate. 2-Oxobutanoate + CO2 + NADH + H+ <=> D-erythro-3-Methylmalate + NAD+ (R00994, EC 1.1.1.85). Catalysed by 3-isopropylmalate dehydrogenase: leuB (CK911_20465).

## Cysteine biosynthesis, methionine => cysteine (module M00609, partly present)
1) L-Methionine => S-Adenosyl-L-methionine. Orthophosphate + Diphosphate + S-Adenosyl-L-methionine <=> ATP + L-Methionine + H2O (R00177, EC 2.5.1.6). Catalysed by S-adenosylmethionine synthetase: CK911_11845.
2) S-Adenosyl-L-methionine => S-Adenosyl-L-homocysteine. Reaction R10404. No gene is listed for this step.
3) S-Adenosyl-L-homocysteine => S-Ribosyl-L-homocysteine. S-Adenosyl-L-homocysteine + H2O <=> S-Ribosyl-L-homocysteine + Adenine (R00194, EC 3.2.2.9). Catalysed by adenosylhomocysteine nucleosidase: mtnN (CK911_00485), CK911_04535.
4) S-Ribosyl-L-homocysteine => L-Homocysteine. S-Ribosyl-L-homocysteine <=> (S)-4,5-Dihydroxypentane-2,3-dione + L-Homocysteine (R01291, EC 4.4.1.21). Catalysed by S-ribosylhomocysteine lyase: CK911_20025.
5) L-Homocysteine => L-Cystathionine. Reaction R10305. No gene is listed for this step.
6) L-Cystathionine => L-Cysteine. Reaction R01001. No gene is listed for this step.

## Formaldehyde assimilation, ribulose monophosphate pathway (module M00345, partly present)
1) D-Ribulose 5-phosphate + Formaldehyde <=> D-arabino-Hex-3-ulose 6-phosphate. Reaction R05338. No gene is listed for this step.
2) D-arabino-Hex-3-ulose 6-phosphate <=> D-Fructose 6-phosphate. Reaction R05339. No gene is listed for this step.
3) D-Fructose 6-phosphate <=> D-Fructose 1,6-bisphosphate. ATP + D-Fructose 6-phosphate <=> ADP + D-Fructose 1,6-bisphosphate (R00756, EC 2.7.1.11). Catalysed by 6-phosphofructokinase 1: pfkA (CK911_06405).
4) D-Fructose 1,6-bisphosphate <=> D-Glyceraldehyde 3-phosphate. D-Fructose 1,6-bisphosphate <=> Glycerone phosphate + D-Glyceraldehyde 3-phosphate (R01068, EC 4.1.2.13). Catalysed by fructose-bisphosphate aldolase, class II: CK911_00040.

## Further reactions
- N-Acetyl-L-citrulline => L-Citrulline. N-Acetyl-L-citrulline + H2O <=> Acetate + L-Citrulline (R09107, EC 3.5.1.16). Catalysed by acetylornithine deacetylase: CK911_14625.
- L-Threonine => 2-Oxobutanoate. L-Threonine <=> 2-Oxobutanoate + Ammonia (R00996, EC 4.3.1.19). Catalysed by threonine dehydratase: CK911_02455, ilvA (CK911_16300).
- O-Phospho-L-homoserine => L-Threonine. O-Phospho-L-homoserine + H2O <=> L-Threonine + Orthophosphate (R01466, EC 4.2.3.1). Catalysed by threonine synthase: CK911_02355, CK911_19495.
- Prephenate => L-Arogenate. Oxaloacetate + L-Arogenate <=> L-Aspartate + Prephenate (R01731, EC 2.6.1.57). Catalysed by aromatic-amino-acid transaminase: CK911_19595.
- L-Arogenate => L-Phenylalanine. L-Arogenate <=> L-Phenylalanine + H2O + CO2 (R00691, EC 4.2.1.51). Catalysed by chorismate mutase / prephenate dehydratase: pheA.
- D-Ribose 5-phosphate => 5-Phospho-alpha-D-ribose 1-diphosphate. ATP + D-Ribose 5-phosphate <=> AMP + 5-Phospho-alpha-D-ribose 1-diphosphate (R01049, EC 2.7.6.1). Catalysed by ribose-phosphate pyrophosphokinase: CK911_11590.
- 3-Methyl-2-oxobutanoic acid => alpha-Isopropylmalate. alpha-Isopropylmalate + CoA <=> Acetyl-CoA + 3-Methyl-2-oxobutanoic acid + H2O (R01213, EC 2.3.3.13). Catalysed by 2-isopropylmalate synthase: CK911_20470.
- alpha-Isopropylmalate => (2R,3S)-3-Isopropylmalate. (2R,3S)-3-Isopropylmalate <=> alpha-Isopropylmalate (R10170, EC 4.2.1.33). Catalysed by 3-isopropylmalate/(R)-2-methylmalate dehydratase large subunit: leuC; 3-isopropylmalate/(R)-2-methylmalate dehydratase small subunit: leuD.
- (2R,3S)-3-Isopropylmalate => 4-Methyl-2-oxopentanoate. (2R,3S)-3-Isopropylmalate + NAD+ <=> 4-Methyl-2-oxopentanoate + CO2 + NADH + H+ (R10052, EC 1.1.1.85). Catalysed by 3-isopropylmalate dehydrogenase: leuB.
- L-Aspartate <=> Oxaloacetate. L-Aspartate + 2-Oxoglutarate <=> Oxaloacetate + L-Glutamate (R00355, EC 2.6.1.1). Catalysed by aspartate aminotransferase: CK911_09380.
- L-Aspartate => L-Asparagine. ATP + L-Aspartate + Ammonia <=> AMP + Diphosphate + L-Asparagine (R00483, EC 6.3.1.1). Catalysed by aspartate--ammonia ligase: CK911_16000.
- L-Aspartate => L-Asparagine. ATP + L-Aspartate + L-Glutamine + H2O <=> AMP + Diphosphate + L-Asparagine + L-Glutamate (R00578, EC 6.3.5.4). Catalysed by asparagine synthase (glutamine-hydrolysing): asnB (CK911_04935).
- L-Glutamate => L-Glutamine. ATP + L-Glutamate + Ammonia <=> ADP + Orthophosphate + L-Glutamine (R00253, EC 6.3.1.2). Catalysed by glutamine synthetase: glnA (CK911_16185), CK911_17970.
- L-Glutamine => L-Glutamate. 2 L-Glutamate + NADP+ <=> L-Glutamine + 2-Oxoglutarate + NADPH + H+ (R00114, EC 1.4.1.13). Catalysed by glutamate synthase (NADPH) large chain: CK911_09165; glutamate synthase (NADPH) small chain: CK911_09170.
- Glycine <=> L-Serine. 5,10-Methylenetetrahydrofolate + Glycine + H2O <=> Tetrahydrofolate + L-Serine (R00945, EC 2.1.2.1). Catalysed by glycine hydroxymethyltransferase: glyA (CK911_00120).
- L-Serine => Pyruvate. L-Serine <=> Pyruvate + Ammonia (R00220, EC 4.3.1.17, 4.3.1.19). Catalysed by L-serine dehydratase: CK911_06375, CK911_06385; threonine dehydratase: CK911_02455, ilvA.
- 2-Oxoglutarate <=> L-Glutamate. L-Alanine + 2-Oxoglutarate <=> Pyruvate + L-Glutamate (R00258, EC 2.6.1.2). Catalysed by alanine-synthesizing transaminase: CK911_03235.
- (S)-1-Pyrroline-5-carboxylate => L-Proline. L-Proline + NAD+ <=> (S)-1-Pyrroline-5-carboxylate + NADH + H+ (R01248, EC 1.5.1.2). Catalysed by pyrroline-5-carboxylate reductase: CK911_19740.
- O-Phospho-L-serine => L-Cysteine. O-Phospho-L-serine + Hydrogen sulfide <=> L-Cysteine + Orthophosphate (R07274, EC 2.5.1.47). Catalysed by cysteine synthase: cysK.
- L-Phenylalanine => L-Tyrosine. Tetrahydrobiopterin + L-Phenylalanine + Oxygen <=> Dihydrobiopterin + L-Tyrosine + H2O (R01795, EC 1.14.16.1). Catalysed by phenylalanine-4-hydroxylase: CK911_05165.
- L-Histidinol => L-Histidine. L-Histidinol + 2 NAD+ + H2O <=> L-Histidine + 2 NADH + 2 H+ (R01158, EC 1.1.1.23). Catalysed by histidinol dehydrogenase: hisD.
- L-Leucine <=> 4-Methyl-2-oxopentanoate. L-Leucine + 2-Oxoglutarate <=> 4-Methyl-2-oxopentanoate + L-Glutamate (R01090, EC 2.6.1.42). Catalysed by branched-chain amino acid aminotransferase: CK911_16310.

## Modules complete in this genome
- Valine/isoleucine biosynthesis, pyruvate => valine / 2-oxobutanoate => isoleucine (M00019)
- Serine biosynthesis, glycerate-3P => serine (M00020)
- Cysteine biosynthesis, serine => cysteine (M00021)
- Shikimate pathway, phosphoenolpyruvate + erythrose-4P => chorismate (M00022)
- Tryptophan biosynthesis, chorismate => tryptophan (M00023)
- Phenylalanine biosynthesis, chorismate => phenylpyruvate => phenylalanine (M00024)
- Tyrosine biosynthesis, chorismate => HPP => tyrosine (M00025)
- Ornithine biosynthesis, glutamate => ornithine (M00028)
- Citrate cycle, first carbon oxidation, oxaloacetate => 2-oxoglutarate (M00010)
- Glycolysis, core module involving three-carbon compounds (M00002)
- PRPP biosynthesis, ribose-5P => PRPP (M00005)
- Pentose phosphate pathway, non-oxidative phase, fructose-6P => ribose-5P (M00007)
- Proline biosynthesis, glutamate => proline (M00015)
- Lysine biosynthesis, succinyl-DAP pathway, aspartate => lysine (M00016)
- Methionine biosynthesis, aspartate => homoserine => methionine (M00017)
- Threonine biosynthesis, aspartate => homoserine => threonine (M00018)
- Isoleucine biosynthesis, threonine => 2-oxobutanoate => isoleucine (M00570)
- Leucine biosynthesis, 2-oxoisovalerate => 2-oxoisocaproate (M00432)
- Arginine biosynthesis, ornithine => arginine (M00844)
